Gut microbiome atlas model msp_0709: Pyruvate metabolism
Organism: Firmicutes bacterium CAG:341 (metagenomic species pangenome msp_0709)
9 reactions.
The model file names no subsystems; reactions are grouped by the subsystem or pathway that their identifiers have in BiGG, VMH, KEGG or MetaCyc, so a group may be only a fragment of its pathway.

- PPi + AMP + Phosphoenolpyruvate → ATP + Phosphate + Pyruvate + H+ in the cytosol. ATP:pyruvate,orthophosphate phosphotransferase (EC 2.7.9.1), no gene assigned.
- CoA + Pyruvate → Acetyl-CoA + Formate in the cytosol. Acetyl-CoA:formate C-acetyltransferase (EC 2.3.1.54), no gene assigned.
- NAD + L-Malate ⇌ NADH + CO2 + Pyruvate in the cytosol. (S)-Malate:NADP+ oxidoreductase(oxaloacetate-decarboxylating) (EC 1.1.1.38, 1.1.1.39, 1.1.1.40, 4.1.1.3), no gene assigned.
- NADP + L-Malate ⇌ NADPH + CO2 + Pyruvate in the cytosol. (S)-Malate:NADP+ oxidoreductase(oxaloacetate-decarboxylating) (EC 1.1.1.38, 1.1.1.39, 1.1.1.40, 4.1.1.3), no gene assigned.
- NADH + Pyruvate + H+ → NAD + D-Lactate in the cytosol. (R)-Lactate:NAD+ oxidoreductase (EC 1.1.1.28), no gene assigned.
- Oxaloacetate + H+ → CO2 + Pyruvate in the cytosol. Oxaloacetate carboxy-lyase (EC 4.1.1.3), no gene assigned.
- H2O + (R)-S-Lactoylglutathione → GSH + H+ + D-Lactate in the cytosol. S-(2-Hydroxyacyl)glutathione hydrolase (EC 3.1.2.6), no gene assigned.
- Phosphoenolpyruvate + NDP → Pyruvate + NTP in the cytosol. NTP:pyruvate O2-phosphotransferase (EC 2.7.1.40), no gene assigned.
- (R)-S-Lactoylglutathione → GSH + 2-Oxopropanal in the cytosol. (R)-S-Lactoylglutathione methylglyoxal-lyase (isomerizing) (EC 4.4.1.5), no gene assigned.